One subsystem of AGORA2 Corynebacterium accolens AH4003, a genome-scale metabolic model of Corynebacterium accolens AH4003, version 2.01: 18 reactions and 7 genes.

1. Hydrolysis of L-alanyl-L-aspartate, EC 3.4.11.23
   L-alanyl-L-aspartate + H2O <-> L-alanine + L-aspartate  (cytosol)
   Genes: (COM45_RS10140 or COM45_RS00910) or COM45_RS10910 or (COM45_RS06480 or COM45_RS01500) or (COM45_RS02555 or COM45_RS07370)

2. Hydrolysis of L-alanyl-L-glutamine, EC 3.4.11.23
   L-alanyl-L-glutamine + H2O <-> L-alanine + L-glutamine  (cytosol)
   Genes: (COM45_RS00910 or COM45_RS10140) or COM45_RS10910 or (COM45_RS06480 or COM45_RS01500) or (COM45_RS02555 or COM45_RS07370)

3. Hydrolysis of L-alanyl-L-glutamate, EC 3.4.11.23
   L-alanyl-L-glutamate + H2O <-> L-alanine + L-glutamate  (cytosol)
   Genes: (COM45_RS00910 or COM45_RS10140) or COM45_RS10910 or (COM45_RS01500 or COM45_RS06480) or (COM45_RS07370 or COM45_RS02555)

4. Hydrolysis of L-alanylglycine, EC 3.4.11.23
   L-alanylglycine + H2O <-> L-alanine + Glycine  (cytosol)
   Genes: (COM45_RS00910 or COM45_RS10140) or COM45_RS10910 or (COM45_RS06480 or COM45_RS01500) or (COM45_RS02555 or COM45_RS07370)

5. Hydrolysis of L-alanyl-L-histidine, EC 3.4.11.23
   L-alanyl-L-histidine + H2O <-> L-alanine + L-histidine  (cytosol)
   Genes: (COM45_RS00910 or COM45_RS10140) or COM45_RS10910 or (COM45_RS01500 or COM45_RS06480) or (COM45_RS07370 or COM45_RS02555)

6. Hydrolysis of L-alanyl-L-leucine, EC 3.4.11.23
   L-alanyl-L-leucine + H2O <-> L-alanine + L-leucine  (cytosol)
   Genes: (COM45_RS10140 or COM45_RS00910) or COM45_RS10910 or (COM45_RS01500 or COM45_RS06480) or (COM45_RS07370 or COM45_RS02555)

7. Hydrolysis of L-alanyl-L-threonine, EC 3.4.11.23
   L-alanyl-L-threonine + H2O <-> L-alanine + L-threonine  (cytosol)
   Genes: (COM45_RS00910 or COM45_RS10140) or COM45_RS10910 or (COM45_RS06480 or COM45_RS01500) or (COM45_RS07370 or COM45_RS02555)

8. Hydrolysis of L-methionyl-L-alanine, EC 3.4.11.23
   H2O + L-methionyl-L-alanine <-> L-alanine + L-methionine  (cytosol)
   Genes: (COM45_RS00910 or COM45_RS10140) or COM45_RS10910 or (COM45_RS06480 or COM45_RS01500) or (COM45_RS02555 or COM45_RS07370)

9. Hydrolysis of Glycyl-L-methionine, EC 3.4.11.23
   Glycyl-L-methionine + H2O <-> Glycine + L-methionine  (cytosol)
   Genes: (COM45_RS10140 or COM45_RS00910) or COM45_RS10910 or (COM45_RS06480 or COM45_RS01500) or (COM45_RS07370 or COM45_RS02555)

10. Hydrolysis of Glycyl-L-asparagine, EC 3.4.11.23
   Glycyl-L-asparagine + H2O <-> L-asparagine + Glycine  (cytosol)
   Genes: (COM45_RS10140 or COM45_RS00910) or COM45_RS10910 or (COM45_RS01500 or COM45_RS06480) or (COM45_RS02555 or COM45_RS07370)

11. Hydrolysis of Glycyl-L-aspartate, EC 3.4.11.23
   Glycyl-L-aspartate + H2O <-> L-aspartate + Glycine  (cytosol)
   Genes: (COM45_RS10140 or COM45_RS00910) or COM45_RS10910 or (COM45_RS01500 or COM45_RS06480) or (COM45_RS07370 or COM45_RS02555)

12. Hydrolysis of Glycyl-L-glutamine, EC 3.4.11.23
   Glycyl-L-glutamine + H2O <-> L-glutamine + Glycine  (cytosol)
   Genes: (COM45_RS10140 or COM45_RS00910) or COM45_RS10910 or (COM45_RS01500 or COM45_RS06480) or (COM45_RS02555 or COM45_RS07370)

13. Hydrolysis of Glycyl-L-glutamate, EC 3.4.11.23
   Glycyl-L-glutamate + H2O <-> L-glutamate + Glycine  (cytosol)
   Genes: (COM45_RS00910 or COM45_RS10140) or COM45_RS10910 or (COM45_RS06480 or COM45_RS01500) or (COM45_RS07370 or COM45_RS02555)

14. Hydrolysis of Glycylleucine, EC 3.4.11.2
   Glycylleucine + H2O <-> Glycine + L-leucine  (cytosol)
   Genes: (COM45_RS10140 or COM45_RS00910) or COM45_RS10910 or (COM45_RS06480 or COM45_RS01500) or (COM45_RS02555 or COM45_RS07370)

15. Hydrolysis of Glycylphenylalanine, EC 3.4.11.2
   Glycylphenylalanine + H2O <-> Glycine + L-phenylalanine  (cytosol)
   Genes: (COM45_RS10140 or COM45_RS00910) or COM45_RS10910 or (COM45_RS01500 or COM45_RS06480) or (COM45_RS02555 or COM45_RS07370)

16. Hydrolysis of Prolylglycine, EC 3.4.13.18
   Glycylproline + H2O <-> Glycine + L-proline  (cytosol)
   Genes: (COM45_RS10140 or COM45_RS00910) or COM45_RS10910 or (COM45_RS01500 or COM45_RS06480) or (COM45_RS07370 or COM45_RS02555)

17. Hydrolysis of Glycyl-L-tyrosine, EC 3.4.11.23
   Glycyl-L-tyrosine + H2O <-> Glycine + L-tyrosine  (cytosol)
   Genes: (COM45_RS00910 or COM45_RS10140) or COM45_RS10910 or (COM45_RS01500 or COM45_RS06480) or (COM45_RS07370 or COM45_RS02555)

18. Gly-Cys aminopeptidase
   Gly-Cys + H2O -> L-cysteine + Glycine  (cytosol)
   Genes: (COM45_RS00910 or COM45_RS10140) or COM45_RS10910 or (COM45_RS01500 or COM45_RS06480) or (COM45_RS07370 or COM45_RS02555)

Genes: COM45_RS10140, COM45_RS00910, COM45_RS10910, COM45_RS06480, COM45_RS01500, COM45_RS02555, COM45_RS07370

Subsystem: Peptide metabolism